Path2Models BMID000000141828: Lysine degradation
Organism: Dehalococcoides sp. (strain GT)
5 reactions and 3 genes.
The model assigns no subsystems; reactions are grouped by the KEGG pathway of their KEGG reaction, so a group may be only a fragment of its pathway. Arrows are two-way because the pipeline did not curate directions.

reaction | equation | compartment | EC | gene rule | PMID
MNXR8615_i: L-3-Aminobutyryl-CoA ammonia-lyase | NH4(+) + crotonoyl-CoA(4-) <-> L-3-aminobutanoyl-CoA(3-) | intracellular | 4.3.1.14 | - | -
MNXR3345_i: L-Lysine 2,3-aminomutase | L-lysinium(1+) <-> (3S)-3,6-diammoniohexanoate | intracellular | 5.4.3.2 | MetaCyc_GHAK_269_MONOMER or MetaCyc_GHAK_571_MONOMER | -
MNXR6765_i: (3S)-3,6-Diaminohexanoate 5,6-aminomutase | (3S)-3,6-diammoniohexanoate <-> (3S,5S)-3,5-diammoniohexanoate | intracellular | 5.4.3.3 | - | -
MNXR7279_i: L-erythro-3,5-diaminohexanoate:NAD+ oxidoreductase (deaminating) | H(+) + NADH(2-) + NH4(+) + (5S)-5-amino-3-oxohexanoic acid zwitterion <-> (3S,5S)-3,5-diammoniohexanoate + H2O + NAD(+) | intracellular | 1.4.1.11, 1.4.1.- | - | -
MNXR32776_i: N6-(L-1,3-Dicarboxypropyl)-L-lysine:NAD+ oxidoreductase | H2O + L-saccharopine + NAD(+) <-> H(+) + NADH(2-) + allysine zwitterion + L-glutamate | intracellular | 1.5.1.9 | MetaCyc_GHAK_7_MONOMER | -